# Taurine and hypotaurine metabolism - Clostridium botulinum A Hall
KEGG pathway cbh00430
Organism: Clostridium botulinum A Hall (Prokaryotes > Bacteria > Clostridia > Clostridium)
Derived from the reference map by orthology, which does not show that the pathway is active here.
Class: Metabolism > Metabolism of other amino acids

Phosphate acetyltransferase-acetate kinase pathway, acetyl-CoA => acetate (module M00579, complete in this genome):
1. Acetyl-CoA <=> Acetyl phosphate. Acetyl-CoA + Orthophosphate <=> CoA + Acetyl phosphate (R00230, EC 2.3.1.8). Catalysed by phosphate acetyltransferase: pta (CLC_2309).
2. Acetyl phosphate <=> Acetate. ATP + Acetate <=> ADP + Acetyl phosphate (R00315, EC 2.7.2.1). Catalysed by acetate kinase: ackA (CLC_2308).

Further reactions:
- L-Cysteate => Taurine. L-Cysteate <=> Taurine + CO2 (R01682, EC 4.1.1.15). Catalysed by glutamate decarboxylase: CLC_1861.
- L-Glutamate => 2-Oxoglutarate. L-Glutamate + NAD+ + H2O <=> 2-Oxoglutarate + Ammonia + NADH + H+ (R00243, EC 1.4.1.2). Catalysed by glutamate dehydrogenase: gluD (CLC_1753).
- 3-Sulfino-L-alanine => Hypotaurine. 3-Sulfino-L-alanine <=> Hypotaurine + CO2 (R02466, EC 4.1.1.15). Catalysed by glutamate decarboxylase: CLC_1861.

Compounds on the reference map, across all species:
Pyruvate; Acetyl-CoA; L-Glutamate; 2-Oxoglutarate; Acetate; L-Alanine; Acetaldehyde; Sulfite; L-Cysteine; Acetyl phosphate; Taurine; L-Cysteate; Hypotaurine; Sulfoacetaldehyde; 3-Sulfino-L-alanine; Cysteamine; Taurocyamine; N-Phosphotaurocyamine; Taurocholate; 2-Hydroxyethanesulfonate; 5-L-Glutamyl-taurine; Aminoacetaldehyde; Sulfoacetate; Sulfoacetyl-CoA

Modules complete in this genome:
- Phosphate acetyltransferase-acetate kinase pathway, acetyl-CoA => acetate (M00579)

Related pathways:
- Cysteine and methionine metabolism; Cyanoamino acid metabolism; Glutathione metabolism; Pyruvate metabolism; Sulfur metabolism
